One subsystem of Lactobacillus rhamnosus strain 313 (Tjmoutinho/Lactobacillus), a genome-scale metabolic model of Lacticaseibacillus rhamnosus: 4 reactions and 3 genes.
The model file names no subsystems; reactions are grouped by the subsystem or pathway that their identifiers have in BiGG, VMH, KEGG or MetaCyc, so a group may be only a fragment of its pathway.

1. rxn03366, EC 1.2.1.-
   H2O + NADP + 5-(2'-Formylethyl)-4,6-dihydroxypicolinate <=> NADPH + 2 H+ + 5-(2'-Carboxyethyl)-4,6-dihydroxypicolinate  (cytosol)
   Genes: 47715__SBML_DOTdSBML_DOT__peg_._1284

2. rxn03365, EC 1.2.1.-
   H2O + NAD + 5-(2'-Formylethyl)-4,6-dihydroxypicolinate <=> NADH + 2 H+ + 5-(2'-Carboxyethyl)-4,6-dihydroxypicolinate  (cytosol)
   Genes: 47715__SBML_DOTdSBML_DOT__peg_._1284

3. 2-oxoadipate dehydrogenase complex, EC 1.2.4.2, 1.8.1.4, 2.3.1.61
   NAD + CoA + H+ + 2-Oxoadipate <=> NADH + CO2 + Glutaryl-CoA  (cytosol)
   Genes: 47715__SBML_DOTdSBML_DOT__peg_._2024

4. Indole-3-acetamide amidohydrolase, EC 3.5.1.4
   H2O + Indole-3-acetamide => NH3 + Indoleacetate  (cytosol)
   Genes: 47715__SBML_DOTdSBML_DOT__peg_._2372

Genes: 47715__SBML_DOTdSBML_DOT__peg_._1284, 47715__SBML_DOTdSBML_DOT__peg_._2024, 47715__SBML_DOTdSBML_DOT__peg_._2372

Subsystem: Tryptophan metabolism